Cardiolipin Biosynthesis CL(18:0/22:5(7Z,10Z,13Z,16Z,19Z)/18:0/14:0) (SMP0651386)

Organism: Rattus norvegicus
Category: Metabolite Pathway / Metabolic
Propagated by homology from SMP0213505

Description
Cardiolipin (CL) is an important component of the inner mitochondrial membrane where it constitutes about 20% of the total lipid composition. It is essential for the optimal function of numerous enzymes that are involved in mitochondrial energy metabolism (Wikipedia). Cardiolipin biosynthesis occurs mainly in the mitochondria, but there also exists an alternative synthesis route for CDP-diacylglycerol that takes place in the endoplasmic reticulum. This second route may supplement this pathway. All membrane-localized enzymes are coloured dark green in the image. First, dihydroxyacetone phosphate (or glycerone phosphate) from glycolysis is used by the cytosolic enzyme glycerol-3-phosphate dehydrogenase [NAD(+)] to synthesize sn-glycerol 3-phosphate. Second, the mitochondrial outer membrane enzyme glycerol-3-phosphate acyltransferase esterifies an acyl-group to the sn-1 position of sn-glycerol 3-phosphate to form 1-acyl-sn-glycerol 3-phosphate (lysophosphatidic acid or LPA). Third, the enzyme 1-acyl-sn-glycerol-3-phosphate acyltransferase converts LPA into phosphatidic acid (PA or 1,2-diacyl-sn-glycerol 3-phosphate) by esterifying an acyl-group to the sn-2 position of the glycerol backbone. PA is then transferred to the inner mitochondrial membrane to continue cardiolipin synthesis. Fourth, magnesium-dependent phosphatidate cytidylyltransferase catalyzes the conversion of PA into CDP-diacylglycerol. Fifth, CDP-diacylglycerol--glycerol-3-phosphate 3-phosphatidyltransferase synthesizes phosphatidylglycerophosphate (PGP). Sixth, phosphatidylglycerophosphatase and protein-tyrosine phosphatase dephosphorylates PGP to form phosphatidylglycerol (PG). Last, cardiolipin synthase catalyzes the synthesis of cardiolipin by transferring a phosphatidyl group from a second CDP-diacylglycerol to PG. It requires a divalent metal cation cofactor.

References
PMID 15057822, PMID 22673903, PMID 15489334, PMID 15632090